A KEGG organism pathway
Organism: Aeromonas hydrophila pc104A (Prokaryotes > Bacteria > other Gammaproteobacteria > Aeromonas) (part 1 of 2)
The steps and any description are KEGG's general ones. This genome's genes are matched to them by orthology.

## Reaction sequence 1
1. L-Glutamate => L-Glutamyl-tRNA(Glu). tRNA(Glu) + L-Glutamate + ATP <=> L-Glutamyl-tRNA(Glu) + Diphosphate + AMP (R05578, EC 6.1.1.17). Catalysed by glutamyl-tRNA synthetase: V429_19075.
2. L-Glutamyl-tRNA(Glu) => (S)-4-Amino-5-oxopentanoate. L-Glutamyl-tRNA(Glu) + NADPH + H+ <=> (S)-4-Amino-5-oxopentanoate + tRNA(Glu) + NADP+ (R04109, EC 1.2.1.70). Catalysed by glutamyl-tRNA reductase: hemA (V429_17590).
3. (S)-4-Amino-5-oxopentanoate => 5-Aminolevulinate. 5-Aminolevulinate <=> (S)-4-Amino-5-oxopentanoate (R02272, EC 5.4.3.8). Catalysed by glutamate-1-semialdehyde 2,1-aminomutase: V429_09685, V429_19410.
4. 5-Aminolevulinate => Porphobilinogen. 2 5-Aminolevulinate <=> Porphobilinogen + 2 H2O (R00036, EC 4.2.1.24). Catalysed by porphobilinogen synthase: V429_00535.
5. Porphobilinogen => Hydroxymethylbilane. 4 Porphobilinogen + H2O <=> Hydroxymethylbilane + 4 Ammonia (R00084, EC 2.5.1.61). Catalysed by hydroxymethylbilane synthase: V429_02560.
6. Hydroxymethylbilane => Uroporphyrinogen III. Hydroxymethylbilane <=> Uroporphyrinogen III + H2O (R03165, EC 4.2.1.75). Catalysed by uroporphyrinogen-III synthase: V429_02555.
7. Uroporphyrinogen III => Coproporphyrinogen III. Uroporphyrinogen III <=> Coproporphyrinogen III + 4 CO2 (R03197, EC 4.1.1.37). Catalysed by uroporphyrinogen decarboxylase: hemE (V429_04155).
8. Coproporphyrinogen III => Protoporphyrinogen IX. Coproporphyrinogen III + Oxygen <=> Protoporphyrinogen IX + 2 CO2 + 2 H2O (R03220, EC 1.3.3.3). Catalysed by coproporphyrinogen III oxidase: V429_01410. Alternatively: Coproporphyrinogen III + 2 S-Adenosyl-L-methionine <=> Protoporphyrinogen IX + 2 CO2 + 2 L-Methionine + 2 5'-Deoxyadenosine (R06895, EC 1.3.98.3). Catalysed by oxygen-independent coproporphyrinogen III oxidase: V429_01450.
9. Protoporphyrinogen IX => Protoporphyrin. Protoporphyrinogen IX + 3 Quinone <=> Protoporphyrin + 3 Hydroquinone (R09489, EC 1.3.5.3). Catalysed by menaquinone-dependent protoporphyrinogen oxidase: V429_00820.
10. Protoporphyrin => Heme. Protoporphyrin + Fe2+ <=> Heme + 2 H+ (R00310, EC 4.98.1.1). Catalysed by protoporphyrin/coproporphyrin ferrochelatase: V429_13680.

## Reaction sequence 2
1. GTP => 2,5-Diamino-6-(5-phospho-D-ribosylamino)pyrimidin-4(3H)-one. GTP + 4 H2O <=> Formate + 2,5-Diamino-6-(5-phospho-D-ribosylamino)pyrimidin-4(3H)-one + 2 Orthophosphate (R00425, EC 3.5.4.25). Catalysed by GTP cyclohydrolase II: V429_10200; 3,4-dihydroxy 2-butanone 4-phosphate synthase / GTP cyclohydrolase II: V429_18490.
2. 2,5-Diamino-6-(5-phospho-D-ribosylamino)pyrimidin-4(3H)-one => 5-Amino-6-(5'-phosphoribosylamino)uracil. 2,5-Diamino-6-(5-phospho-D-ribosylamino)pyrimidin-4(3H)-one + H2O <=> 5-Amino-6-(5'-phosphoribosylamino)uracil + Ammonia (R03459, EC 3.5.4.26). Catalysed by diaminohydroxyphosphoribosylaminopyrimidine deaminase / 5-amino-6-(5-phosphoribosylamino)uracil reductase: ribD (V429_18500).
3. 5-Amino-6-(5'-phosphoribosylamino)uracil => 5-Amino-6-(5'-phospho-D-ribitylamino)uracil. 5-Amino-6-(5'-phospho-D-ribitylamino)uracil + NADP+ <=> 5-Amino-6-(5'-phosphoribosylamino)uracil + NADPH + H+ (R03458, EC 1.1.1.193). Catalysed by diaminohydroxyphosphoribosylaminopyrimidine deaminase / 5-amino-6-(5-phosphoribosylamino)uracil reductase: ribD.
4. 5-Amino-6-(5'-phospho-D-ribitylamino)uracil => 5-Amino-6-(1-D-ribitylamino)uracil. 5-Amino-6-(5'-phospho-D-ribitylamino)uracil + H2O <=> 5-Amino-6-(1-D-ribitylamino)uracil + Orthophosphate (R07280, EC 3.1.3.104). Catalysed by FMN hydrolase / 5-amino-6-(5-phospho-D-ribitylamino)uracil phosphatase: V429_02600.
5. New starting compound: D-Ribulose 5-phosphate => L-3,4-Dihydroxybutan-2-one 4-phosphate. D-Ribulose 5-phosphate <=> L-3,4-Dihydroxybutan-2-one 4-phosphate + Formate (R07281, EC 4.1.99.12). Catalysed by 3,4-dihydroxy 2-butanone 4-phosphate synthase: V429_07115; 3,4-dihydroxy 2-butanone 4-phosphate synthase / GTP cyclohydrolase II: V429_18490.
6. 5-Amino-6-(1-D-ribitylamino)uracil + L-3,4-Dihydroxybutan-2-one 4-phosphate => 6,7-Dimethyl-8-(D-ribityl)lumazine. 5-Amino-6-(1-D-ribitylamino)uracil + L-3,4-Dihydroxybutan-2-one 4-phosphate <=> 6,7-Dimethyl-8-(D-ribityl)lumazine + 2 H2O + Orthophosphate (R04457, EC 2.5.1.78). Catalysed by 6,7-dimethyl-8-ribityllumazine synthase: ribH (V429_18480).
7. 6,7-Dimethyl-8-(D-ribityl)lumazine => Riboflavin. 2 6,7-Dimethyl-8-(D-ribityl)lumazine <=> Riboflavin + 5-Amino-6-(1-D-ribitylamino)uracil (R00066, EC 2.5.1.9). Catalysed by riboflavin synthase: V429_12860, V429_18495.
8. Riboflavin => FMN. ATP + Riboflavin <=> ADP + FMN (R00549, EC 2.7.1.26). Catalysed by riboflavin kinase / FMN adenylyltransferase: V429_03650.
9. FMN => FAD. ATP + FMN <=> Diphosphate + FAD (R00161, EC 2.7.7.2). Catalysed by riboflavin kinase / FMN adenylyltransferase: V429_03650.

## Reaction sequence 3
1. Chorismate <=> Isochorismate (R01717, EC 5.4.4.2). Catalysed by menaquinone-specific isochorismate synthase: V429_02870.
2. Isochorismate => 2-Succinyl-5-enolpyruvyl-6-hydroxy-3-cyclohexene-1-carboxylate. Isochorismate + 2-Oxoglutarate <=> 2-Succinyl-5-enolpyruvyl-6-hydroxy-3-cyclohexene-1-carboxylate + CO2 (R08165, EC 2.2.1.9). Catalysed by 2-succinyl-5-enolpyruvyl-6-hydroxy-3-cyclohexene-1-carboxylate synthase: V429_02865.
3. 2-Succinyl-5-enolpyruvyl-6-hydroxy-3-cyclohexene-1-carboxylate => (1R,6R)-6-Hydroxy-2-succinylcyclohexa-2,4-diene-1-carboxylate. 2-Succinyl-5-enolpyruvyl-6-hydroxy-3-cyclohexene-1-carboxylate <=> (1R,6R)-6-Hydroxy-2-succinylcyclohexa-2,4-diene-1-carboxylate + Pyruvate (R08166, EC 4.2.99.20). Catalysed by 2-succinyl-6-hydroxy-2,4-cyclohexadiene-1-carboxylate synthase: V429_02860.
4. (1R,6R)-6-Hydroxy-2-succinylcyclohexa-2,4-diene-1-carboxylate => 2-Succinylbenzoate. 2-Succinylbenzoate + H2O <=> (1R,6R)-6-Hydroxy-2-succinylcyclohexa-2,4-diene-1-carboxylate (R04031, EC 4.2.1.113). Catalysed by o-succinylbenzoate synthase: V429_02850.
5. 2-Succinylbenzoate => 2-Succinylbenzoyl-CoA. ATP + 2-Succinylbenzoate + CoA <=> AMP + Diphosphate + 2-Succinylbenzoyl-CoA (R04030, EC 6.2.1.26). Catalysed by o-succinylbenzoate---CoA ligase: V429_02845.
6. 2-Succinylbenzoyl-CoA => 1,4-Dihydroxy-2-naphthoyl-CoA. 2-Succinylbenzoyl-CoA <=> 1,4-Dihydroxy-2-naphthoyl-CoA + H2O (R07263, EC 4.1.3.36). Catalysed by naphthoate synthase: V429_02855.
7. 1,4-Dihydroxy-2-naphthoyl-CoA => 1,4-Dihydroxy-2-naphthoate. 1,4-Dihydroxy-2-naphthoyl-CoA + H2O <=> 1,4-Dihydroxy-2-naphthoate + CoA (R07262, EC 3.1.2.28). Catalysed by 1,4-dihydroxy-2-naphthoyl-CoA hydrolase: V429_14550.
8. 1,4-Dihydroxy-2-naphthoate + all-trans-Polyprenyl diphosphate => Demethylmenaquinol. all-trans-Polyprenyl diphosphate + 1,4-Dihydroxy-2-naphthoate <=> Demethylmenaquinol + Diphosphate + CO2 (R10757, EC 2.5.1.74). Catalysed by 1,4-dihydroxy-2-naphthoate polyprenyltransferase: V429_02875.
9. Demethylmenaquinol => Menaquinol. Demethylmenaquinol + S-Adenosyl-L-methionine <=> Menaquinol + S-Adenosyl-L-homocysteine (R09736, EC 2.1.1.163). Catalysed by demethylmenaquinone methyltransferase / 2-methoxy-6-polyprenyl-1,4-benzoquinol methylase: ubiE (V429_00500).

## Reaction sequence 4
1. Chorismate <=> 4-Hydroxybenzoate. 4-Hydroxybenzoate + Pyruvate <=> Chorismate (R01302, EC 4.1.3.40). Catalysed by chorismate lyase: V429_01000.
2. 4-Hydroxybenzoate + all-trans-Polyprenyl diphosphate => 4-Hydroxy-3-polyprenylbenzoate. all-trans-Polyprenyl diphosphate + 4-Hydroxybenzoate <=> 4-Hydroxy-3-polyprenylbenzoate + Diphosphate (R05000, EC 2.5.1.39). Catalysed by 4-hydroxybenzoate polyprenyltransferase: ubiA (V429_01005).
3. 4-Hydroxy-3-polyprenylbenzoate => 2-Polyprenylphenol. 2-Polyprenylphenol + CO2 <=> 4-Hydroxy-3-polyprenylbenzoate (R04985, EC 4.1.1.98). Catalysed by 4-hydroxy-3-polyprenylbenzoate decarboxylase: V429_00590; flavin prenyltransferase: V429_19555.
4. 2-Polyprenylphenol => 2-Polyprenyl-6-hydroxyphenol. 2-Polyprenylphenol + NADPH + H+ + Oxygen <=> 2-Polyprenyl-6-hydroxyphenol + NADP+ + H2O (R08768, EC 1.14.13.240). Catalysed by 2-polyprenylphenol 6-hydroxylase: V429_09775.
5. 2-Polyprenyl-6-hydroxyphenol => 2-Polyprenyl-6-methoxyphenol. 2-Polyprenyl-6-hydroxyphenol + S-Adenosyl-L-methionine <=> 2-Polyprenyl-6-methoxyphenol + S-Adenosyl-L-homocysteine (R08769, EC 2.1.1.222). Catalysed by 2-polyprenyl-6-hydroxyphenyl methylase / 3-demethylubiquinone-9 3-methyltransferase: V429_11640.
6. 2-Polyprenyl-6-methoxyphenol => 2-Methoxy-6-all-trans-polyprenyl-1,4-benzoquinol. 2-Polyprenyl-6-methoxyphenol + Oxygen <=> 2-Methoxy-6-all-trans-polyprenyl-1,4-benzoquinol + H2O (R12658, EC 1.14.13.-). Catalysed by 2-octaprenyl-6-methoxyphenol hydroxylase: V429_09770.
7. 2-Methoxy-6-all-trans-polyprenyl-1,4-benzoquinol => 5-Methoxy-2-methyl-3-(all-trans-polyprenyl)benzene-1,4-diol. S-Adenosyl-L-methionine + 2-Methoxy-6-all-trans-polyprenyl-1,4-benzoquinol <=> S-Adenosyl-L-homocysteine + 5-Methoxy-2-methyl-3-(all-trans-polyprenyl)benzene-1,4-diol (R09737, EC 2.1.1.201). Catalysed by demethylmenaquinone methyltransferase / 2-methoxy-6-polyprenyl-1,4-benzoquinol methylase: ubiE.
8. 5-Methoxy-2-methyl-3-(all-trans-polyprenyl)benzene-1,4-diol => 3-Demethylubiquinol. 5-Methoxy-2-methyl-3-(all-trans-polyprenyl)benzene-1,4-diol + Reduced acceptor + Oxygen <=> 3-Demethylubiquinol + Acceptor + H2O (R12067, EC 1.14.99.60). Catalysed by 3-demethoxyubiquinol 3-hydroxylase: ubiF (V429_18040).
9. 3-Demethylubiquinol => Ubiquinol. S-Adenosyl-L-methionine + 3-Demethylubiquinol <=> S-Adenosyl-L-homocysteine + Ubiquinol (R12657, EC 2.1.1.64). Catalysed by 2-polyprenyl-6-hydroxyphenyl methylase / 3-demethylubiquinone-9 3-methyltransferase: V429_11640.

## Reaction sequence 5 (genes listed for only part of it)
1. GTP => Formamidopyrimidine nucleoside triphosphate. GTP + H2O <=> Formamidopyrimidine nucleoside triphosphate (R00428, EC 3.5.4.16). Catalysed by GTP cyclohydrolase IA: folE (V429_09085).
2. Formamidopyrimidine nucleoside triphosphate => 2,5-Diaminopyrimidine nucleoside triphosphate. Formamidopyrimidine nucleoside triphosphate + H2O <=> 2,5-Diaminopyrimidine nucleoside triphosphate + Formate (R05046, EC 3.5.4.16). Catalysed by GTP cyclohydrolase IA: folE.
3. 2,5-Diaminopyrimidine nucleoside triphosphate <=> 2,5-Diamino-6-(5'-triphosphoryl-3',4'-trihydroxy-2'-oxopentyl)-amino-4-oxopyrimidine (R05048, EC 3.5.4.16). Catalysed by GTP cyclohydrolase IA: folE.
4. 2,5-Diamino-6-(5'-triphosphoryl-3',4'-trihydroxy-2'-oxopentyl)-amino-4-oxopyrimidine => 7,8-Dihydroneopterin 3'-triphosphate. 7,8-Dihydroneopterin 3'-triphosphate + H2O <=> 2,5-Diamino-6-(5'-triphosphoryl-3',4'-trihydroxy-2'-oxopentyl)-amino-4-oxopyrimidine (R04639, EC 3.5.4.16). Catalysed by GTP cyclohydrolase IA: folE.
5. 7,8-Dihydroneopterin 3'-triphosphate => Dihydroneopterin phosphate. 7,8-Dihydroneopterin 3'-triphosphate + H2O <=> Dihydroneopterin phosphate + Diphosphate (R04638, EC 3.6.1.67). Catalysed by dihydroneopterin triphosphate diphosphatase: V429_10910.
6. Dihydroneopterin phosphate => 7,8-Dihydroneopterin. Reaction R04621. No gene is listed for this step.
Alternative to steps 5-6: 7,8-Dihydroneopterin 3'-triphosphate => 7,8-Dihydroneopterin. 7,8-Dihydroneopterin 3'-triphosphate + 3 H2O <=> 7,8-Dihydroneopterin + 3 Orthophosphate (R04620, EC 3.1.3.1). Catalysed by alkaline phosphatase: V429_15605, V429_15610.
7. 7,8-Dihydroneopterin => 6-(Hydroxymethyl)-7,8-dihydropterin. 7,8-Dihydroneopterin <=> Glycolaldehyde + 6-(Hydroxymethyl)-7,8-dihydropterin (R03504, EC 4.1.2.25). Catalysed by 7,8-dihydroneopterin aldolase/epimerase/oxygenase: V429_21290.
8. 6-(Hydroxymethyl)-7,8-dihydropterin => 6-Hydroxymethyl-7,8-dihydropterin diphosphate. ATP + 6-(Hydroxymethyl)-7,8-dihydropterin <=> AMP + 6-Hydroxymethyl-7,8-dihydropterin diphosphate (R03503, EC 2.7.6.3). Catalysed by 2-amino-4-hydroxy-6-hydroxymethyldihydropteridine diphosphokinase: V429_19495, V429_21295, V429_22395.
9. From the product of step 7: 6-(Hydroxymethyl)-7,8-dihydropterin => Dihydropteroate. 6-(Hydroxymethyl)-7,8-dihydropterin + 4-Aminobenzoate <=> Dihydropteroate + H2O (R03066, EC 2.5.1.15). Catalysed by dihydropteroate synthase: folP (V429_18390).
10. From the product of step 8: 6-Hydroxymethyl-7,8-dihydropterin diphosphate => Dihydropteroate. 6-Hydroxymethyl-7,8-dihydropterin diphosphate + 4-Aminobenzoate <=> Diphosphate + Dihydropteroate (R03067, EC 2.5.1.15). Catalysed by dihydropteroate synthase: folP.
11. Dihydropteroate => Dihydrofolate. ATP + Dihydropteroate + L-Glutamate <=> ADP + Orthophosphate + Dihydrofolate (R02237, EC 6.3.2.12, 6.3.2.17). Catalysed by dihydrofolate synthase / folylpolyglutamate synthase: V429_14710.
12. Dihydrofolate <=> Tetrahydrofolate. Tetrahydrofolate + NAD+ <=> Dihydrofolate + NADH + H+ (R00936, EC 1.5.1.3). Catalysed by dihydrofolate reductase: V429_18725. Alternatively: Tetrahydrofolate + NADP+ <=> Dihydrofolate + NADPH + H+ (R00939, EC 1.5.1.3). Catalysed by dihydrofolate reductase: V429_18725.

## Reaction sequence 6 (genes listed for only part of it)
1. Sulfur-carrier protein => Adenylyl-[sulfur-carrier protein]. Sulfur-carrier protein + ATP <=> Adenylyl-[sulfur-carrier protein] + Diphosphate (R07459, EC 2.7.7.73). Catalysed by sulfur carrier protein ThiS adenylyltransferase: V429_02420.
2. Adenylyl-[sulfur-carrier protein] => Thiocarboxy-[sulfur-carrier protein]. [Enzyme]-S-sulfanylcysteine + Adenylyl-[sulfur-carrier protein] + Reduced acceptor <=> AMP + Thiocarboxy-[sulfur-carrier protein] + [Enzyme]-cysteine + Acceptor (R07461, EC 2.8.1.4). Catalysed by tRNA uracil 4-sulfurtransferase: V429_09595.
3. New starting compound: L-Tyrosine => Iminoglycine. L-Tyrosine + S-Adenosyl-L-methionine + Reduced acceptor <=> Iminoglycine + 4-Cresol + 5'-Deoxyadenosine + L-Methionine + Acceptor (R10246, EC 4.1.99.19). Catalysed by 2-iminoacetate synthase: thiH (V429_02435).
4. 1-Deoxy-D-xylulose 5-phosphate + Iminoglycine + Thiocarboxy-[sulfur-carrier protein] => 2-[(2R,5Z)-2-Carboxy-4-methylthiazol-5(2H)-ylidene]ethyl phosphate. 1-Deoxy-D-xylulose 5-phosphate + Iminoglycine + Thiocarboxy-[sulfur-carrier protein] <=> 2-[(2R,5Z)-2-Carboxy-4-methylthiazol-5(2H)-ylidene]ethyl phosphate + Sulfur-carrier protein + 2 H2O (R10247, EC 2.8.1.10). Catalysed by thiazole synthase: V429_02430.
5. 2-[(2R,5Z)-2-Carboxy-4-methylthiazol-5(2H)-ylidene]ethyl phosphate => 2-(2-Carboxy-4-methylthiazol-5-yl)ethyl phosphate. Reaction R09977. No gene is listed for this step.
6. New starting compound: Aminoimidazole ribotide => 4-Amino-2-methyl-5-(phosphooxymethyl)pyrimidine. Aminoimidazole ribotide + S-Adenosyl-L-methionine <=> 4-Amino-2-methyl-5-(phosphooxymethyl)pyrimidine + 5'-Deoxyadenosine + L-Methionine + Formate + CO (R03472, EC 4.1.99.17). Catalysed by phosphomethylpyrimidine synthase: V429_02410.
7. 4-Amino-2-methyl-5-(phosphooxymethyl)pyrimidine => 4-Amino-5-hydroxymethyl-2-methylpyrimidine diphosphate. ATP + 4-Amino-2-methyl-5-(phosphooxymethyl)pyrimidine <=> ADP + 4-Amino-5-hydroxymethyl-2-methylpyrimidine diphosphate (R04509, EC 2.7.4.7). Catalysed by hydroxymethylpyrimidine kinase / phosphomethylpyrimidine kinase / thiamine-phosphate diphosphorylase: V429_02415.
8. 4-Amino-5-hydroxymethyl-2-methylpyrimidine diphosphate + 2-(2-Carboxy-4-methylthiazol-5-yl)ethyl phosphate => Thiamin monophosphate. 4-Amino-5-hydroxymethyl-2-methylpyrimidine diphosphate + 2-(2-Carboxy-4-methylthiazol-5-yl)ethyl phosphate <=> Thiamin monophosphate + Diphosphate + CO2 (R10712, EC 2.5.1.3). Catalysed by hydroxymethylpyrimidine kinase / phosphomethylpyrimidine kinase / thiamine-phosphate diphosphorylase: V429_02415.
9. Thiamin monophosphate => Thiamin diphosphate. ATP + Thiamin monophosphate <=> ADP + Thiamin diphosphate (R00617, EC 2.7.4.16). Catalysed by thiamine-monophosphate kinase: V429_18470.

## Reaction sequence 7
1. L-Glutamyl-tRNA(Glu) => (S)-4-Amino-5-oxopentanoate. Reaction R04109 (hemA), as in step 2 of reaction sequence 1.
2. (S)-4-Amino-5-oxopentanoate => 5-Aminolevulinate. Reaction R02272 (V429_09685, V429_19410), as in step 3 of reaction sequence 1.
3. 5-Aminolevulinate => Porphobilinogen. Reaction R00036 (V429_00535), as in step 4 of reaction sequence 1.
4. Porphobilinogen => Hydroxymethylbilane. Reaction R00084 (V429_02560), as in step 5 of reaction sequence 1.
5. Hydroxymethylbilane => Uroporphyrinogen III. Reaction R03165 (V429_02555), as in step 6 of reaction sequence 1.
6. Uroporphyrinogen III => Precorrin 2. 2 S-Adenosyl-L-methionine + Uroporphyrinogen III <=> 2 S-Adenosyl-L-homocysteine + Precorrin 2 (R03194, EC 2.1.1.107). Catalysed by uroporphyrin-III C-methyltransferase / precorrin-2 dehydrogenase / sirohydrochlorin ferrochelatase: cysG (V429_14205), V429_19655, cysG (V429_22700); uroporphyrin-III C-methyltransferase: V429_18910; uroporphyrin-III C-methyltransferase: V429_02550.
7. Precorrin 2 => Sirohydrochlorin. Precorrin 2 + NAD+ <=> Sirohydrochlorin + NADH + H+ (R03947, EC 1.3.1.76). Catalysed by uroporphyrin-III C-methyltransferase / precorrin-2 dehydrogenase / sirohydrochlorin ferrochelatase: cysG, V429_19655.
8. Sirohydrochlorin => Siroheme. Siroheme + 2 H+ <=> Fe2+ + Sirohydrochlorin (R02864, EC 4.99.1.4). Catalysed by uroporphyrin-III C-methyltransferase / precorrin-2 dehydrogenase / sirohydrochlorin ferrochelatase: cysG, V429_19655.

## Reaction sequence 8
1. Chorismate <=> 4-Hydroxybenzoate. Reaction R01302 (V429_01000), as in step 1 of reaction sequence 4.
2. 4-Hydroxybenzoate + all-trans-Polyprenyl diphosphate => 4-Hydroxy-3-polyprenylbenzoate. Reaction R05000 (ubiA), as in step 2 of reaction sequence 4.
3. 4-Hydroxy-3-polyprenylbenzoate => 2-Polyprenylphenol. Reaction R04985 (V429_00590, V429_19555), as in step 3 of reaction sequence 4.
4. 2-Polyprenylphenol => 2-Polyprenyl-6-hydroxyphenol. 2-Polyprenylphenol + Prephenate + Acceptor <=> 2-Polyprenyl-6-hydroxyphenol + Phenylpyruvate + CO2 + Reduced acceptor (R13439, EC 1.97.1.15). Catalysed by 2-(all-trans-polyprenyl)phenol 6-hydroxylase (prephenate) UbiU: V429_09880; 2-(all-trans-polyprenyl)phenol 6-hydroxylase (prephenate) UbiV: V429_09875.
5. 2-Polyprenyl-6-hydroxyphenol => 2-Polyprenyl-6-methoxyphenol. Reaction R08769 (V429_11640), as in step 5 of reaction sequence 4.
6. 2-Polyprenyl-6-methoxyphenol => 2-Methoxy-6-all-trans-polyprenyl-1,4-benzoquinol. 2-Polyprenyl-6-methoxyphenol + Prephenate + Acceptor <=> 2-Methoxy-6-all-trans-polyprenyl-1,4-benzoquinol + Phenylpyruvate + CO2 + Reduced acceptor (R13440, EC 1.97.1.15). Catalysed by 2-(all-trans-polyprenyl)phenol 6-hydroxylase (prephenate) UbiU: V429_09880; 2-(all-trans-polyprenyl)phenol 6-hydroxylase (prephenate) UbiV: V429_09875.
7. 2-Methoxy-6-all-trans-polyprenyl-1,4-benzoquinol => 5-Methoxy-2-methyl-3-(all-trans-polyprenyl)benzene-1,4-diol. Reaction R09737 (ubiE), as in step 7 of reaction sequence 4.
8. 5-Methoxy-2-methyl-3-(all-trans-polyprenyl)benzene-1,4-diol => 3-Demethylubiquinol. 5-Methoxy-2-methyl-3-(all-trans-polyprenyl)benzene-1,4-diol + Prephenate + Acceptor <=> 3-Demethylubiquinol + Phenylpyruvate + CO2 + Reduced acceptor (R13441, EC 1.97.1.15). Catalysed by 2-(all-trans-polyprenyl)phenol 6-hydroxylase (prephenate) UbiU: V429_09880; 2-(all-trans-polyprenyl)phenol 6-hydroxylase (prephenate) UbiV: V429_09875.
9. 3-Demethylubiquinol => Ubiquinol. Reaction R12657 (V429_11640), as in step 9 of reaction sequence 4.

## Reaction sequence 9
1. D-Erythrose 4-phosphate <=> 4-Phospho-D-erythronate. D-Erythrose 4-phosphate + NAD+ + H2O <=> 4-Phospho-D-erythronate + NADH + H+ (R01825, EC 1.2.1.72). Catalysed by D-erythrose 4-phosphate dehydrogenase: gapA (V429_04165).
2. 4-Phospho-D-erythronate <=> 2-Oxo-3-hydroxy-4-phosphobutanoate. 4-Phospho-D-erythronate + NAD+ <=> 2-Oxo-3-hydroxy-4-phosphobutanoate + NADH + H+ (R04210, EC 1.1.1.290). Catalysed by erythronate-4-phosphate dehydrogenase: V429_14735.
3. 2-Oxo-3-hydroxy-4-phosphobutanoate <=> O-Phospho-4-hydroxy-L-threonine. O-Phospho-4-hydroxy-L-threonine + 2-Oxoglutarate <=> 2-Oxo-3-hydroxy-4-phosphobutanoate + L-Glutamate (R05085, EC 2.6.1.52). Catalysed by phosphoserine aminotransferase: V429_13530.
4. O-Phospho-4-hydroxy-L-threonine => 2-Amino-3-oxo-4-phosphonooxybutyrate. O-Phospho-4-hydroxy-L-threonine + NAD+ <=> 2-Amino-3-oxo-4-phosphonooxybutyrate + NADH + H+ (R05681, EC 1.1.1.262). Catalysed by 4-hydroxythreonine-4-phosphate dehydrogenase: V429_04990.
5. 2-Amino-3-oxo-4-phosphonooxybutyrate => 3-Amino-2-oxopropyl phosphate. 2-Amino-3-oxo-4-phosphonooxybutyrate <=> 3-Amino-2-oxopropyl phosphate + CO2 (R07406, EC 1.1.1.262). Catalysed by 4-hydroxythreonine-4-phosphate dehydrogenase: V429_04990.
6. 3-Amino-2-oxopropyl phosphate => Pyridoxine phosphate. 3-Amino-2-oxopropyl phosphate + 1-Deoxy-D-xylulose 5-phosphate <=> Pyridoxine phosphate + Orthophosphate + 2 H2O (R05838, EC 2.6.99.2). Catalysed by pyridoxine 5-phosphate synthase: V429_04280.
7. Pyridoxine phosphate => Pyridoxal phosphate. Pyridoxine phosphate + Oxygen <=> Hydrogen peroxide + Pyridoxal phosphate (R00278, EC 1.4.3.5). Catalysed by pyridoxamine 5'-phosphate oxidase: V429_07845.

## Reaction sequence 10
1. L-Glutamine => Carbamoyl phosphate. 2 ATP + L-Glutamine + HCO3- + H2O <=> 2 ADP + Orthophosphate + L-Glutamate + Carbamoyl phosphate (R00575, EC 6.3.5.5). Catalysed by carbamoyl-phosphate synthase large subunit: carB (V429_14990); carbamoyl-phosphate synthase small subunit: V429_14995.
2. Carbamoyl phosphate => N-Carbamoyl-L-aspartate. Carbamoyl phosphate + L-Aspartate <=> Orthophosphate + N-Carbamoyl-L-aspartate (R01397, EC 2.1.3.2). Catalysed by aspartate carbamoyltransferase catalytic subunit: V429_22525; aspartate carbamoyltransferase regulatory subunit: V429_22530.

This pathway is Biosynthesis of cofactors - Aeromonas hydrophila pc104A.
KEGG pathway ahp01240
Class: Pathway map
